Phosphatidylcholine Biosynthesis PC(18:0/20:4(5Z,8Z,11Z,14Z)) (SMP0080577, PW081593)

Organism: Bos taurus
Category: Metabolite Pathway / Metabolic
Propagated by homology from SMP0014378

Summary:
Phosphatidylcholines (PC) are a class of phospholipids that incorporate a phosphocholine headgroup into a diacylglycerol backbone. They are the most abundant phospholipid in eukaryotic cell membranes and has both structural and signalling roles. In eukaryotes, there exist two phosphatidylcholine biosynthesis pathways: the Kennedy pathway and the methylation pathway. The Kennedy pathway begins with the direct phosphorylation of free choline into phosphocholine followed by conversion into CDP-choline and subsequently phosphatidylcholine. It is the major synthesis route in animals. The methylation pathway involves the 3 successive methylations of phosphatidylethanolamine to form phosphatidylcholine. The first reaction of the Kennedy pathway involves the cytosol-localized enzyme choline/ethanolamine kinase catalyzing the conversion of choline into phosphocholine. Second, choline-phosphate cytidylyltransferase, localized to the endoplasmic reticulum membrane, catalyzes the conversion of phosphocholine to CDP-choline. Last, choline/ethanolaminephosphotransferase catalyzes phosphatidylcholine biosynthesis from CDP-choline. It requires either magnesium or manganese ions as cofactors. A parallel Kennedy pathway forms phosphatidylethanolamine from ethanolamine - the only difference being a different enzyme, ethanolamine-phosphate cytidylyltransferase, catalyzing the second step. Phosphatidylethanolamine is also synthesized from phosphatidylserine in the mitochondrial membrane by phosphatidylserine decarboxylase. Phosphatidylethanolamine funnels into the methylation pathway in which phosphatidylethanolamine N-methyltransferase (PEMT) then catalyzes three sequential N-methylation steps to convert phosphatidylethanolamine to phosphatidylcholine. PEMT uses S-adenosyl-L-methionine as a methyl donor.

Proteins:
Phosphatidylethanolamine N-methyltransferase (PEMT, Q7YRH6); Phosphatidylserine decarboxylase proenzyme, mitochondrial (PISD, Q58DH2); Ethanolamine-phosphate cytidylyltransferase (PCYT2, Q5EA75); Choline kinase alpha (CHKA, F1MI39); Ethanolaminephosphotransferase 1 (SELENOI, Q17QM4)

Metabolites:
Adenosine diphosphate; Adenosine triphosphate; CDP-Choline; CDP-Ethanolamine; Carbon dioxide; Choline; Cytidine monophosphate; Cytidine triphosphate; DG(18:0/20:4(5Z,8Z,11Z,14Z)/0:0); Ethanolamine; Hydrogen Ion; O-Phosphoethanolamine; PC(18:0/20:4(5Z,8Z,11Z,14Z)); PE(18:0/20:4(5Z,8Z,11Z,14Z)); PE-NMe(18:0/20:4(5Z,8Z,11Z,14Z)); PE-NMe2(18:0/20:4(5Z,8Z,11Z,14Z)); PS(18:0/20:4(5Z,8Z,11Z,14Z)); Phosphorylcholine; Pyrophosphate; S-Adenosylhomocysteine; S-Adenosylmethionine

Reactions and transport:
1. PS(18:0/20:4(5Z,8Z,11Z,14Z)) => Carbon dioxide + PE(18:0/20:4(5Z,8Z,11Z,14Z)); catalyst: Phosphatidylserine decarboxylase proenzyme, mitochondrial (PISD)
2. Transport: PE(18:0/20:4(5Z,8Z,11Z,14Z)) [Mitochondrial Inner Membrane] => PE(18:0/20:4(5Z,8Z,11Z,14Z)) [Mitochondrial membrane]
3. Transport: PE(18:0/20:4(5Z,8Z,11Z,14Z)) [Endoplasmic Reticulum Membrane] => PE(18:0/20:4(5Z,8Z,11Z,14Z)) [Mitochondrial membrane]
4. PE(18:0/20:4(5Z,8Z,11Z,14Z)) + S-Adenosylmethionine => S-Adenosylhomocysteine + PE-NMe(18:0/20:4(5Z,8Z,11Z,14Z)); catalyst: Phosphatidylethanolamine N-methyltransferase (PEMT)
5. PE-NMe(18:0/20:4(5Z,8Z,11Z,14Z)) + S-Adenosylmethionine => S-Adenosylhomocysteine + PE-NMe2(18:0/20:4(5Z,8Z,11Z,14Z)); catalyst: Phosphatidylethanolamine N-methyltransferase (PEMT); EC 2.1.1.71
6. PE-NMe2(18:0/20:4(5Z,8Z,11Z,14Z)) + S-Adenosylmethionine => S-Adenosylhomocysteine + PC(18:0/20:4(5Z,8Z,11Z,14Z)); catalyst: Phosphatidylethanolamine N-methyltransferase (PEMT); EC 2.1.1.71
7. Transport: PC(18:0/20:4(5Z,8Z,11Z,14Z)) [Endoplasmic Reticulum Membrane] => PC(18:0/20:4(5Z,8Z,11Z,14Z)) [Mitochondrial membrane]
8. Ethanolamine + Adenosine triphosphate => Adenosine diphosphate + Hydrogen Ion + O-Phosphoethanolamine; catalyst: Choline kinase alpha (CHKA); EC 2.7.1.82
9. Cytidine triphosphate + O-Phosphoethanolamine => CDP-Ethanolamine + Pyrophosphate; catalyst: Ethanolamine-phosphate cytidylyltransferase (PCYT2); EC 2.7.7.14
10. CDP-Ethanolamine + DG(18:0/20:4(5Z,8Z,11Z,14Z)/0:0) => Cytidine monophosphate + PE(18:0/20:4(5Z,8Z,11Z,14Z)); catalyst: Ethanolaminephosphotransferase 1 (SELENOI)
11. Choline + Adenosine triphosphate => Adenosine diphosphate + Phosphorylcholine; catalyst: Choline kinase alpha (CHKA)
12. Cytidine triphosphate + Phosphorylcholine => CDP-Choline + Pyrophosphate; catalyst: Ethanolamine-phosphate cytidylyltransferase (PCYT2); EC 2.7.7.15
13. DG(18:0/20:4(5Z,8Z,11Z,14Z)/0:0) + CDP-Choline => Cytidine monophosphate + Hydrogen Ion + PC(18:0/20:4(5Z,8Z,11Z,14Z)); catalyst: Ethanolaminephosphotransferase 1 (SELENOI)

References:
PMID 16305752, PMID 19393038, PMID 6859873